Cardiolipin Biosynthesis CL(10:0/14:1(9Z)/20:1(13Z)/22:0) (SMP0003901, PW004699)

Organism: Saccharomyces cerevisiae
Category: Metabolite Pathway / Metabolic

Summary
The biosynthesis of cardiolipin (CL) begins in the endoplasmic reticulum. Glycerone phosphate interacts with an NADPH resulting in the release of NADP and glycerol 3-phosphate. Glycerol 3-phosphate reacts with glycerol-3-phosphate O-acyltransferase resulting in the release of 1-acyl-sn-glycerol 3-phosphate (lysophosphatidic acid or LysoPA). The resulting compound reacts with an acyl-CoA via lysophosphatidate acyltransferase, resulting in the release of a phosphatidic acid (PA or 1,2-diacyl-sn-glycerol 3-phosphate). Phosphatidic acid is transported to the mitochondrial outer membrane. Once in, it gets transported into the mitochondrial inner membrane. The phosphatidic acid reacts with cytidine triphosphate through a phosphatidate cytidyltransferase resulting in the release of a CDP-diacylglycerol (CDP-DG). The resulting compound reacts with a glycerol 3-phosphate through a CDP-diacylglycerol-glycerol-3-phosphate 3-phosphatidyltransferase resulting in the release of cytidine monophosphate and phosphatidylglycerophosphate (PGP). PGP reacts with phosphatidylglycerophosphatase GEP4 resulting in the release of phosphatidylglycerol (PG). PG reacts with a CDP-DG through a cardiolipin synthase resulting in the release of CL and cytidine monophosphate. Cardiolipin remodelling begins with the removal of an acyl chain to form 1-monolysocardiolipin (1-MLCL) via the lipase Cld1p. This is followed by the enzyme Taz1p transferring an acyl chain from a phospholipid (e.g. phosphatidylcholine) to reform cardiolipin.

Steps
1. Hydrogen Ion + Glycerone phosphate + NADPH => NADP + Glycerol 3-phosphate
2. (2E)-Hexadecenoyl-CoA + Glycerol 3-phosphate => Coenzyme A + 1-palmitoylglycerol 3-phosphate; catalyst: Glycerol-3-phosphate O-acyltransferase (GPT2, SCT1)
3. Palmityl-CoA + 1-palmitoylglycerol 3-phosphate => Coenzyme A + PA(10:0/14:1(9Z)); catalyst: oleoyl-CoA: lysophosphatidate acyltransferase (LOA1, ALE1, TGL4, SLC1, TGL5)
4. Transport: PA(10:0/14:1(9Z)) [Endoplasmic Reticulum] => PA(10:0/14:1(9Z)) [Mitochondrial Outer Membrane]; transporter: ERMES COMPLEX (MMM1, MDM12, MDM10, MDM34)
5. Transport: PA(10:0/14:1(9Z)) [Mitochondrial Outer Membrane] => PA(10:0/14:1(9Z)) [Inner Membrane]; transporter: Ups1/Mdm35p heterodimer (UPS1, MDM35)
6. Cytidine triphosphate + PA(10:0/14:1(9Z)) + Hydrogen Ion => CDP-DG(10:0/14:1(9Z)) + Pyrophosphate; catalyst: Phosphatidate cytidylyltransferase (CDS1, TAM41); EC 2.7.7.41
7. CDP-DG(10:0/14:1(9Z)) + Glycerol 3-phosphate => Cytidine monophosphate + PGP(16:0/16:0) + Hydrogen Ion; catalyst: CDP-diacylglycerol--glycerol-3-phosphate 3-phosphatidyltransferase (PGS1); EC 2.7.8.5
8. Water + PGP(16:0/16:0) => PG(16:0/16:0) + Phosphate; catalyst: Phosphatidylglycerophosphatase GEP4, mitochondrial (GEP4); EC 3.1.3.27
9. PG(16:0/16:0) + CDP-DG(20:1(13Z)/22:0) => Cytidine monophosphate + Hydrogen Ion + CL(10:0/14:1(9Z)/20:1(13Z)/22:0); catalyst: Cardiolipin synthase (CMP-forming) (CRD1); EC 2.7.8.41
10. CL(10:0/14:1(9Z)/20:1(13Z)/22:0) => CL(10:0/14:1(9Z)/20:1(13Z)/22:0) (the change is not specified)
11. CL(10:0/14:1(9Z)/20:1(13Z)/22:0) => 1-MLCL(0:0/10:0/14:1(9Z)/20:1(13Z)); catalyst: lipase Cldp1 (CENPK1137D_3078)
12. 1-MLCL(0:0/10:0/14:1(9Z)/20:1(13Z)) => 2-MLCL(16:0/16:0/16:0/0:0)
13. 2-MLCL(16:0/16:0/16:0/0:0) => 2-MLCL(16:0/16:0/16:0/0:0) (the change is not specified)
14. 2-MLCL(16:0/16:0/16:0/0:0) => CL(10:0/14:1(9Z)/20:1(13Z)/22:0); catalyst: transacylase Taz1p (CENPK1137D_1833)

Proteins
Glycerol-3-phosphate O-acyltransferase 2 (GPT2, P36148); Glycerol-3-phosphate O-acyltransferase 1 (SCT1, P32784); acyl-CoA:lyso-phospholipid acyltransferase (ALE1, Q08548); Probable 1-acyl-sn-glycerol-3-phosphate acyltransferase (SLC1, P33333); Lipase 4 (TGL4, P36165); Lysophosphatidic acid:oleoyl-CoA acyltransferase 1 (LOA1, Q06508); Lipase 5 (TGL5, Q12043); CDP-diacylglycerol--glycerol-3-phosphate 3-phosphatidyltransferase (PGS1, P25578); Phosphatidate cytidylyltransferase, mitochondrial (TAM41, P53230); Phosphatidylglycerophosphatase GEP4, mitochondrial (GEP4, P38812); Protein UPS1, mitochondrial (UPS1, Q05776); Mitochondrial distribution and morphology protein 34 (MDM34, P53083); Phosphatidate cytidylyltransferase (CDS1, P38221); Mitochondrial distribution and morphology protein 35 (MDM35, O60200); Maintenance of mitochondrial morphology protein 1 (MMM1, P41800); Mitochondrial distribution and morphology protein 10 (MDM10, P18409); Mitochondrial distribution and morphology protein 12 (MDM12, Q92328); Cardiolipin synthase (CMP-forming) (CRD1, Q07560); lipase Cldp1 (CENPK1137D_3078, N1P9W4); transacylase Taz1p (CENPK1137D_1833, N1NWI7)

Metabolites
(2E)-Hexadecenoyl-CoA; 1-MLCL(0:0/10:0/14:1(9Z)/20:1(13Z)); 1-palmitoylglycerol 3-phosphate; 2-MLCL(16:0/16:0/16:0/0:0); CDP-DG(10:0/14:1(9Z)); CDP-DG(20:1(13Z)/22:0); CL(10:0/14:1(9Z)/20:1(13Z)/22:0); Coenzyme A; Cytidine monophosphate; Cytidine triphosphate; Glycerol 3-phosphate; Glycerone phosphate; Hydrogen Ion; NADP; NADPH; PA(10:0/14:1(9Z)); PG(16:0/16:0); PGP(16:0/16:0); Palmityl-CoA; Phosphate; Pyrophosphate; Water

References
PMID 8196651, PMID 7961476, PMID 15210723, PMID 7476212, PMID 8789261, PMID 9169874, PMID 11544256, PMID 8196765, PMID 24374639, PMID 7608137, PMID 1332308, PMID 8972579, PMID 8203164